ecModel_batch (SysBioChalmers/EnzymeConstrained_humanModels): Glucocorticoid biosynthesis
Organism: Homo sapiens
24 reactions and 6 genes.

1. (arm) (arm_HMR_1979)
   NAD+ + pregnenolone → pmet_HMR_1979  (cytosol)
   Genes: HSD3B1 or HSD3B2

2. (No1) (HMR_1979No1)
   0.0023148 prot_P14060 [extracellular] + pmet_HMR_1979 [cytosol] → H+ [cytosol] + NADH [cytosol] + pregn-5-ene-3,20-dione [cytosol]
   Genes: HSD3B1

3. (arm) (arm_HMR_1980)
   pregn-5-ene-3,20-dione → pmet_HMR_1980  (cytosol)
   Genes: HSD3B1 or HSD3B2

4. (No1) (HMR_1980No1)
   5.6805e-08 prot_P14060 [extracellular] + pmet_HMR_1980 [cytosol] → progesterone [cytosol]
   Genes: HSD3B1

5. (No1) (HMR_1981No1)
   H+ [cytosol] + NADPH [cytosol] + O2 [cytosol] + progesterone [cytosol] + 0.0057511 prot_P05093 [extracellular] → 17alpha-hydroxyprogesterone [cytosol] + H2O [cytosol] + NADP+ [cytosol]
   Genes: CYP17A1

6. (arm) (arm_HMR_1985)
   17alpha-hydroxyprogesterone + NADPH + O2 → pmet_HMR_1985  (cytosol)
   Genes: CYP17A1 or BCO2

7. (No1) (HMR_1985No1)
   2.1701e-06 prot_P05093 [extracellular] + pmet_HMR_1985 [cytosol] → 4-androstene-3,17-dione [cytosol] + acetate [cytosol] + H2O [cytosol] + NADP+ [cytosol]
   Genes: CYP17A1

8. (No2) (HMR_1985No2)
   0.052411 prot_Q9BYV7 [extracellular] + pmet_HMR_1985 [cytosol] → 4-androstene-3,17-dione [cytosol] + acetate [cytosol] + H2O [cytosol] + NADP+ [cytosol]
   Genes: BCO2

9. (No2) (HMR_1980No2)
   5.6805e-08 prot_P26439 [extracellular] + pmet_HMR_1980 [cytosol] → progesterone [cytosol]
   Genes: HSD3B2

10. (No2) (HMR_1979No2)
   0.0023148 prot_P26439 [extracellular] + pmet_HMR_1979 [cytosol] → H+ [cytosol] + NADH [cytosol] + pregn-5-ene-3,20-dione [cytosol]
   Genes: HSD3B2

11. (arm) (arm_HMR_1995)
   11-deoxycortisol + H+ + NADPH + O2 → pmet_HMR_1995  (mitochondria)
   Genes: CYP11B1 or CYP11B2

12. (No1) (HMR_1995No1)
   0.0016633 prot_P15538 [extracellular] + pmet_HMR_1995 [mitochondria] → cortisol [mitochondria] + H2O [mitochondria] + NADP+ [mitochondria]
   Genes: CYP11B1

13. (arm) (arm_HMR_2000)
   cortisol + H+ + NADPH + O2 → pmet_HMR_2000  (mitochondria)
   Genes: CYP17A1 or CYP11B1 or CYP11B2 or BCO2

14. (No1) (HMR_2000No1)
   2.1701e-06 prot_P05093 [extracellular] + pmet_HMR_2000 [mitochondria] → 11beta-hydroxyandrost-4-ene-3,17-dione [mitochondria] + acetate [mitochondria] + H2O [mitochondria] + NADP+ [mitochondria]
   Genes: CYP17A1

15. (No2) (HMR_2000No2)
   0.00018769 prot_P15538 [extracellular] + pmet_HMR_2000 [mitochondria] → 11beta-hydroxyandrost-4-ene-3,17-dione [mitochondria] + acetate [mitochondria] + H2O [mitochondria] + NADP+ [mitochondria]
   Genes: CYP11B1

16. (No3) (HMR_2000No3)
   0.00018769 prot_P19099 [extracellular] + pmet_HMR_2000 [mitochondria] → 11beta-hydroxyandrost-4-ene-3,17-dione [mitochondria] + acetate [mitochondria] + H2O [mitochondria] + NADP+ [mitochondria]
   Genes: CYP11B2

17. (No4) (HMR_2000No4)
   0.052411 prot_Q9BYV7 [extracellular] + pmet_HMR_2000 [mitochondria] → 11beta-hydroxyandrost-4-ene-3,17-dione [mitochondria] + acetate [mitochondria] + H2O [mitochondria] + NADP+ [mitochondria]
   Genes: BCO2

18. (No2) (HMR_1995No2)
   0.0016633 prot_P19099 [extracellular] + pmet_HMR_1995 [mitochondria] → cortisol [mitochondria] + H2O [mitochondria] + NADP+ [mitochondria]
   Genes: CYP11B2

19. (arm) (arm_HMR_1987)
   17alpha-hydroxyprogesterone + NADPH + O2 → pmet_HMR_1987  (endoplasmic reticulum)
   Genes: CYP17A1 or BCO2

20. (No1) (HMR_1987No1)
   2.1701e-06 prot_P05093 [extracellular] + pmet_HMR_1987 [endoplasmic reticulum] → 4-androstene-3,17-dione [endoplasmic reticulum] + acetate [endoplasmic reticulum] + H2O [endoplasmic reticulum] + NADP+ [endoplasmic reticulum]
   Genes: CYP17A1

21. (reversible) (arm) (arm_HMR_1987_REV)
   4-androstene-3,17-dione + acetate + H2O + NADP+ → pmet_HMR_1987_REV  (endoplasmic reticulum)
   Genes: CYP17A1 or BCO2

22. (reversible) (No1) (HMR_1987_REVNo1)
   2.1701e-06 prot_P05093 [extracellular] + pmet_HMR_1987_REV [endoplasmic reticulum] → 17alpha-hydroxyprogesterone [endoplasmic reticulum] + NADPH [endoplasmic reticulum] + O2 [endoplasmic reticulum]
   Genes: CYP17A1

23. (reversible) (No2) (HMR_1987_REVNo2)
   0.052411 prot_Q9BYV7 [extracellular] + pmet_HMR_1987_REV [endoplasmic reticulum] → 17alpha-hydroxyprogesterone [endoplasmic reticulum] + NADPH [endoplasmic reticulum] + O2 [endoplasmic reticulum]
   Genes: BCO2

24. (No2) (HMR_1987No2)
   0.052411 prot_Q9BYV7 [extracellular] + pmet_HMR_1987 [endoplasmic reticulum] → 4-androstene-3,17-dione [endoplasmic reticulum] + acetate [endoplasmic reticulum] + H2O [endoplasmic reticulum] + NADP+ [endoplasmic reticulum]
   Genes: BCO2

Genes: HSD3B1, HSD3B2, CYP17A1, BCO2, CYP11B1, CYP11B2